Lactobacillus plantarum strain TMW 1.708 (Tjmoutinho/Lactobacillus): Nicotinate and nicotinamide metabolism
Organism: Lactiplantibacillus plantarum
8 reactions and 9 genes.
The model file names no subsystems; reactions are grouped by the subsystem or pathway that their identifiers have in BiGG, VMH, KEGG or MetaCyc, so a group may be only a fragment of its pathway.

1. Nicotinamide amidohydrolase, EC 3.5.1.19, 3.5.1.4
   H2O + Nicotinamide => NH3 + Niacin  (cytosol)
   Genes: 1590_._471_._peg_._2196

2. Nicotinate D-ribonucleotide:diphosphate phosphoribosyltransferase, EC 2.4.2.11
   PPi + Nicotinate ribonucleotide <=> PRPP + Niacin  (cytosol)
   Genes: 1590_._471_._peg_._2323 or 1590_._471_._peg_._466

3. Nicotinate-nucleotide:pyrophosphate phosphoribosyltransferase (carboxylating), EC 2.4.2.19
   H+ + PRPP + Quinolinate => CO2 + PPi + Nicotinate ribonucleotide  (cytosol)
   Genes: 1590_._471_._peg_._1000

4. ATP:nicotinamide-nucleotide adenylyltransferase, EC 2.7.7.1, 2.7.7.18
   ATP + Nicotinate ribonucleotide <=> PPi + Deamido-NAD  (cytosol)
   Genes: 1590_._471_._peg_._1256 or 1590_._471_._peg_._1256

5. deamido-NAD+:ammonia ligase (AMP-forming), EC 6.3.1.5, 6.3.5.1
   ATP + NH3 + Deamido-NAD => NAD + PPi + AMP + 2 H+  (cytosol)
   Genes: 1590_._471_._peg_._467

6. ATP:N-ribosylnicotinamide 5'-phosphotransferase, EC 2.7.1.22
   ATP + N-Ribosylnicotinamide <=> ADP + H+ + Nicotinamide ribonucleotide  (cytosol)
   Genes: 1590_._471_._peg_._1680 or 1590_._471_._peg_._733

7. ATP:nicotinamide-nucleotide adenylyltransferase, EC 2.7.7.1, 2.7.7.18
   ATP + Nicotinamide ribonucleotide <=> NAD + PPi  (cytosol)
   Genes: 1590_._471_._peg_._1256

8. ATP:NAD+ 2'-phosphotransferase, EC 2.7.1.23
   ATP + NAD <=> NADP + ADP + H+  (cytosol)
   Genes: 1590_._471_._peg_._1902